One subsystem of Path2Models BMID000000142825, a genome-scale metabolic model of Candidatus Portiera aleyrodidarum TV: 7 reactions and 8 genes.
The model assigns no subsystems; reactions are grouped by the KEGG pathway of their KEGG reaction, so a group may be only a fragment of its pathway. Arrows are two-way because the pipeline did not curate directions.

reaction | equation | compartment | EC | gene rule | PMID
pyruvate:thiamin diphosphate acetaldehydetransferase (decarboxylating) | H(+) + H(+) + pyruvate + Thiamine diphosphate <-> CO(2) + 2-Hydroxyethyl-ThPP | intracellular | 1.2.4.1, 2.2.1.6, 4.1.1.1 | PalTV_168 or PalTV_097 or PalTV_098 or PalTV_075 or PalTV_167 | -
R03270 | H(+) + [Dihydrolipoyllysine-residue acetyltransferase] S-acetyldihydrolipoyllysine + Thiamine diphosphate <-> 2-Hydroxyethyl-ThPP + Enzyme N6-(lipoyl)lysine | intracellular | 1.2.4.1 | PalTV_168 or PalTV_075 or PalTV_167 | -
enzyme N6-(dihydrolipoyl)lysine:NAD+ oxidoreductase | H(+) + NADH(2-) + Enzyme N6-(lipoyl)lysine <-> dihydrolipoylprotein + NAD(+) | intracellular | 1.8.1.4 | PalTV_075 or PalTV_076 or PalTV_077 or PalTV_167 or PalTV_168 | -
acetyl-CoA:enzyme N6-(dihydrolipoyl)lysine S-acetyltransferase | dihydrolipoylprotein + acetyl-CoA(4-) <-> CoA + [Dihydrolipoyllysine-residue acetyltransferase] S-acetyldihydrolipoyllysine | intracellular | 2.3.1.12 | PalTV_167 or PalTV_075 or PalTV_168 | -
pyruvate:ferredoxin 2-oxidoreductase (CoA-acetylating) | H(+) + CO(2) + reduced ferredoxin + acetyl-CoA(4-) <-> CoA + oxidized ferredoxin + pyruvate | intracellular | 1.2.7.-, 1.2.7.1 | PalTV_075 or PalTV_167 or PalTV_168 | -
Acetyl-CoA:formate C-acetyltransferase | CoA + pyruvate <-> acetyl-CoA(4-) + formate | intracellular | 1.97.1.4, 2.3.1.54 | PalTV_075 or PalTV_167 or PalTV_168 | -
acetyl-CoA:3-methyl-2-oxobutanoate C-acetyltransferase (thioester-hydrolysing, carboxymethyl-forming) | H2O + acetyl-CoA(4-) + 3-methyl-2-oxobutanoate <-> H(+) + CoA + (2S)-2-isopropylmalate(2-) | intracellular | 2.3.3.13, 4.1.3.12 | PalTV_040 | -

Genes: PalTV_168, PalTV_097, PalTV_098, PalTV_075, PalTV_167, PalTV_076, PalTV_077, PalTV_040

Subsystem: Pyruvate metabolism